Path2Models BMID000000141153: beta-Alanine metabolism
Organism: Chlorobium limicola (strain DSM 245 / NBRC 103803)
4 reactions and 5 genes.
The model assigns no subsystems; reactions are grouped by the KEGG pathway of their KEGG reaction, so a group may be only a fragment of its pathway. Arrows are two-way because the pipeline did not curate directions.

1. 4-aminobutanal:NAD+ 1-oxidoreductase, EC 1.2.1.-, 1.2.1.19, 1.2.1.3
   H2O + 4-ammoniobutanal + NAD(+) <=> 2 H(+) + NADH(2-) + 4-aminobutanoate  (intracellular)
   Genes: Clim_2085

2. 3-aminopropanal:NAD+ oxidoreductase, EC 1.2.1.-, 1.2.1.19, 1.2.1.3, 1.2.1.5, 1.2.1.8
   H2O + 3-ammoniopropanal + NAD(+) <=> 2 H(+) + NADH(2-) + beta-alanine zwitterion  (intracellular)
   Genes: Clim_2085

3. (R)-Pantoate:beta-alanine ligase (AMP-forming), EC 6.3.2.1
   H(+) + diphosphate(3-) + AMP + (R)-pantothenate <=> beta-alanine zwitterion + ATP + (R)-pantoate  (intracellular)
   Genes: Clim_0600 or MetaCyc_GHUH_628_MONOMER

4. L-aspartate 1-carboxy-lyase (beta-alanine-forming), EC 4.1.1.11, 4.1.1.15
   H(+) + L-aspartate(1-) <=> CO(2) + beta-alanine zwitterion  (intracellular)
   Genes: Clim_0310 or MetaCyc_GHUH_329_MONOMER